One subsystem of Path2Models BMID000000142570, a genome-scale metabolic model of Pseudomonas putida (strain DOT-T1E): 66 reactions and 76 genes.
The model assigns no subsystems; reactions are grouped by the KEGG pathway of their KEGG reaction, so a group may be only a fragment of its pathway. Arrows are two-way because the pipeline did not curate directions.

- H(+) + L-glutamine zwitterion + ADP + phosphate <-> NH4(+) + ATP + L-glutamate in the intracellular. L-Glutamate:ammonia ligase (ADP-forming) (EC 6.3.1.2), encoded by T1E_0178 or T1E_0852 or T1E_1075 or T1E_1260 or T1E_2050 or T1E_4014 or T1E_4443 or T1E_4444 or T1E_5097 or T1E_3392 or T1E_3434.
- H2O + NAD(+) + L-glutamate <-> H(+) + NADH(2-) + NH4(+) + 2-oxoglutarate in the intracellular. L-glutamate:NAD+ oxidoreductase (deaminating) (EC 1.4.1.2, 1.4.1.3, 1.4.1.4), encoded by T1E_0070 or T1E_0762 or T1E_0206 or T1E_0207 or T1E_3293 or T1E_4863.
- H2O + NADP(+) + L-glutamate <-> H(+) + NH4(+) + 2-oxoglutarate + NADPH in the intracellular. L-Glutamate:NADP+ oxidoreductase (deaminating) (EC 1.4.1.13, 1.4.1.2, 1.4.1.3, 1.4.1.4), encoded by T1E_0762 or T1E_0070 or T1E_0206 or T1E_0207 or T1E_3293 or T1E_4863.
- 2-oxoglutarate + N(2)-acetyl-L-ornithine zwitterion <-> 2-acetamido-5-oxopentanoate + L-glutamate in the intracellular. N2-Acetyl-L-ornithine:2-oxoglutarate aminotransferase (EC 2.6.1.11), encoded by T1E_2180 or T1E_2407.
- H(+) + N-acetyl-L-gamma-glutamyl phosphate(3-) + NADPH <-> 2-acetamido-5-oxopentanoate + NADP(+) + phosphate in the intracellular. N-acetyl-L-glutamate-5-semialdehyde:NADP+ 5-oxidoreductase (phosphrylating) (EC 1.2.1.38), encoded by T1E_1793 or T1E_5233.
- 2 H2O + (S)-1-pyrroline-5-carboxylate + NADP(+) <-> H(+) + NADPH + L-glutamate in the intracellular. (S)-1-pyrroline-5-carboxylate:NADP+ oxidoreductase (EC 1.5.1.12), encoded by T1E_1164.
- H2O + L-glutamine zwitterion <-> NH4(+) + L-glutamate in the intracellular. L-Glutamine amidohydrolase (EC 1.4.1.13, 1.4.7.1, 3.5.1.2, 3.5.1.38, 4.3.3.6, 6.3.5.4, 6.3.5.5), encoded by T1E_3392 or T1E_3434 or T1E_0178 or T1E_0852 or T1E_1075 or T1E_1260 or T1E_2050 or T1E_4014 or T1E_4443 or T1E_4444 or T1E_5097.
- 2 H2O + (S)-1-pyrroline-5-carboxylate + NAD(+) <-> H(+) + NADH(2-) + L-glutamate in the intracellular. (S)-1-pyrroline-5-carboxylate:NAD+ oxidoreductase (EC 1.5.1.-, 1.5.1.12), encoded by T1E_1164.
- H(+) + CoA + N-acetyl-L-glutamate(2-) <-> acetyl-CoA(4-) + L-glutamate in the intracellular. acetyl-CoA:L-glutamate N-acetyltransferase (EC 2.1.4.1, 2.3.1.1), encoded by T1E_4365 or T1E_4442.
- L-ornithinium(1+) + N-acetyl-L-glutamate(2-) <-> N(2)-acetyl-L-ornithine zwitterion + L-glutamate in the intracellular. N2-Acetyl-L-ornithine:L-glutamate N-acetyltransferase (EC 2.3.1.35), encoded by T1E_4365 or T1E_2293 or T1E_4441.
- H2O + N(2)-acetyl-L-ornithine zwitterion <-> L-ornithinium(1+) + acetate in the intracellular. N2-Acetyl-L-ornithine amidohydrolase (EC 3.5.1.14, 3.5.1.16), encoded by T1E_2293 or T1E_4441 or T1E_4365.
- H(+) + L-citrulline zwitterion + phosphate <-> L-ornithinium(1+) + carbamoyl phosphate(2-) in the intracellular. Carbamoyl-phosphate:L-ornithine carbamoyltransferase (EC 2.1.3.3), encoded by T1E_1977 or T1E_4511.
- H(+) + L-ornithinium(1+) <-> putrescine + CO(2) in the intracellular. L-ornithine carboxy-lyase (putrescine-forming) (EC 4.1.1.17), encoded by T1E_5139.
- 2 H(+) + urea + H2O <-> CO(2) + 2 NH4(+) in the intracellular. Urea amidohydrolase (EC 3.5.1.5), encoded by T1E_4304 or T1E_4305 or T1E_4306.
- 2 H(+) + carbamoyl phosphate(2-) + ADP <-> CO(2) + NH4(+) + ATP in the intracellular. ATP:carbamate phosphotransferase (EC 2.7.2.2), encoded by T1E_1976.
- H(+) + 5-guanidino-2-oxopentanoate <-> CO(2) + 4-guanidiniumylbutanal in the intracellular. 2-oxo-5-Guanidinopentanoate carboxy-lyase (EC 4.1.1.75), encoded by T1E_1730.
- H(+) + L-argininium(1+) <-> CO(2) + agmatinium(2+) in the intracellular. L-arginine carboxy-lyase (agmatine-forming) (EC 4.1.1.19), encoded by T1E_3735 or T1E_4126.
- H2O + agmatinium(2+) <-> urea + putrescine in the intracellular. Agmatine amidinohydrolase (EC 3.5.3.11), encoded by T1E_4733.
- putrescine + pyruvate <-> L-alanine zwitterion + 4-ammoniobutanal in the intracellular. putrescine:pyruvate aminotransferase (EC 2.6.1.-), encoded by T1E_4445.
- H2O + 4-ammoniobutanal + NAD(+) <-> 2 H(+) + NADH(2-) + 4-aminobutanoate in the intracellular. 4-aminobutanal:NAD+ 1-oxidoreductase (EC 1.2.1.-, 1.2.1.19, 1.2.1.3), encoded by T1E_2789 or T1E_2858 or T1E_2684 or T1E_2698 or T1E_2767 or T1E_4523.
- urea + 4-aminobutanoate <-> 4-guanidinobutanoic acid zwitterion + H2O in the intracellular. 4-Guanidinobutanoate amidinohydrolase (EC 3.5.3.7), encoded by T1E_4092.
- 2 H(+) + NADH(2-) + 4-guanidinobutanoic acid zwitterion <-> 4-guanidiniumylbutanal + H2O + NAD(+) in the intracellular. 4-Guanidinobutanal:NAD+ 1-oxidoreductase (EC 1.2.1.54), encoded by T1E_2789.
- H(+) + H(+) + NADH(2-) + (S)-1-pyrroline-5-carboxylate <-> L-proline + NAD(+) in the intracellular. L-Proline:NAD+ 5-oxidoreductase (EC 1.5.1.2, 1.5.99.8), encoded by T1E_0167 or T1E_1164.
- H(+) + H(+) + NADH(2-) + 1-pyrroline-3-hydroxy-5-carboxylate <-> NAD(+) + trans-4-hydroxy-L-proline zwitterion in the intracellular. trans-4-Hydroxy-L-proline:NAD+ 5-oxidoreductase (EC 1.5.1.12, 1.5.1.2), encoded by T1E_0167.
- H(+) + H(+) + NADPH + 1-pyrroline-3-hydroxy-5-carboxylate <-> NADP(+) + trans-4-hydroxy-L-proline zwitterion in the intracellular. trans-4-Hydroxy-L-proline:NADP+ 5-oxidoreductase (EC 1.5.1.12, 1.5.1.2), encoded by T1E_0167.
- cis-4-hydroxy-D-proline zwitterion <-> trans-4-hydroxy-L-proline zwitterion in the intracellular. trans-4-Hydroxy-L-proline 2-epimerase (EC 5.1.1.8), encoded by T1E_3148.
- H(+) + FADH2 + 1-pyrroline-3-hydroxy-5-carboxylate <-> trans-4-hydroxy-L-proline zwitterion + FAD in the intracellular. trans-4-Hydroxy-L-proline:(acceptor) oxidoreductase (EC 1.5.-.-, 1.5.1.12, 1.5.99.8), encoded by T1E_0167.
- 2 H(+) + (S)-1-pyrroline-5-carboxylate + NADPH <-> L-proline + NADP(+) in the intracellular. L-Proline:NADP+ 5-oxidoreductase (EC 1.5.1.2), encoded by T1E_0167 or T1E_1164.
- 2 H2O + NADP(+) + 1-pyrroline-3-hydroxy-5-carboxylate <-> H(+) + 4-hydroxy-L-glutamate(1-) + NADPH in the intracellular. L-1-Pyrroline-3-hydroxy-5-carboxylate:NADP+ oxidoreductase (EC 1.5.1.12), encoded by T1E_1164.
- 2 H2O + NAD(+) + 1-pyrroline-3-hydroxy-5-carboxylate <-> H(+) + NADH(2-) + 4-hydroxy-L-glutamate(1-) in the intracellular. L-1-Pyrroline-3-hydroxy-5-carboxylate:NAD+ oxidoreductase (EC 1.5.1.-, 1.5.1.12), encoded by T1E_1164.
- H2O + L-4-hydroxyglutamate semialdehyde + NAD(+) <-> 2 H(+) + NADH(2-) + 4-hydroxy-L-glutamate(1-) in the intracellular. L-erythro-4-Hydroxyglutamate:NAD+ oxidoreductase (EC 1.5.1.12, 1.5.99.8), encoded by T1E_1164.
- 2-oxoglutarate + 4-hydroxy-L-glutamate(1-) <-> L-glutamate + D-4-hydroxy-2-oxoglutarate in the intracellular. L-erythro-4-hydroxyglutamate:2-oxoglutarate aminotransferase (EC 2.6.1.1, 2.6.1.23), encoded by T1E_4863.
- pyruvate + glyoxylate <-> D-4-hydroxy-2-oxoglutarate in the intracellular. D-4-Hydroxy-2-oxoglutarate glyoxylate-lyase (EC 4.1.1.3, 4.1.2.14, 4.1.3.16), encoded by T1E_2001.
- 4-hydroxy-L-glutamate(1-) + oxaloacetate <-> D-4-hydroxy-2-oxoglutarate + D-aspartate(1-) in the intracellular. D-Aspartate:2-oxoglutarate aminotransferase (EC 2.6.1.21), encoded by T1E_4863.
- succinate(2-) + L-glutamate <-> N-(3-carboxylatopropanoyl)-L-glutamate(3-) + H2O in the intracellular. N-succinyl-L-glutamate amidohydrolase (EC 3.5.1.96), encoded by T1E_2401.
- 2 H(+) + NADH(2-) + N-(3-carboxylatopropanoyl)-L-glutamate(3-) <-> N-succinyl-L-glutamic 5-semialdehyde(2-) + H2O + NAD(+) in the intracellular. N-succinyl-L-glutamate 5-semialdehyde:NAD+ oxidoreductase (EC 1.2.1.71), encoded by T1E_2404.
- H2O + L-glutamic 5-semialdehyde zwitterion + NAD(+) <-> 2 H(+) + NADH(2-) + L-glutamate in the intracellular. L-Glutamate 5-semialdehyde:NAD+ oxidoreductase (EC 1.5.1.12), encoded by T1E_1164.
- ATP + L-glutamate <-> L-gamma-glutamyl phosphate(2-) + ADP in the intracellular. ATP:L-glutamate 5-phosphotransferase (EC 2.7.2.11), encoded by T1E_0746.
- H(+) + L-gamma-glutamyl phosphate(2-) + NADPH <-> L-glutamic 5-semialdehyde zwitterion + NADP(+) + phosphate in the intracellular. L-glutamate-5-semialdehyde:NADP+ 5-oxidoreductase (phosphorylating) (EC 1.2.1.41), encoded by T1E_3688.
- 2 H(+) + 4-(L-gamma-glutamylamino)butanoate + NADPH <-> gamma-glutamyl-gamma-aminobutyraldehyde + H2O + NADP(+) in the intracellular. R07418 (EC 1.2.1.-), encoded by T1E_0370.
- gamma-L-glutamylputrescinium(1+) + H2O + dioxygen <-> gamma-glutamyl-gamma-aminobutyraldehyde + NH4(+) + hydrogen peroxide in the intracellular. R07415 (EC 1.4.3.-), encoded by T1E_3442.
- H(+) + H(+) + NADH(2-) + 4-(L-gamma-glutamylamino)butanoate <-> gamma-glutamyl-gamma-aminobutyraldehyde + H2O + NAD(+) in the intracellular. R07417 (EC 1.2.1.-), encoded by T1E_0370.
- 2 H(+) + NADH(2-) + 4-acetamidobutanoate <-> 4-acetamidobutanal + H2O + NAD(+) in the intracellular. N4-Acetylaminobutanal:NAD+ oxidoreductase (EC 1.2.1.3), encoded by T1E_2684 or T1E_2698 or T1E_2767 or T1E_4523.
- H(+) + NH4(+) + 4-acetamidobutanal + hydrogen peroxide <-> H(+) + N-acetylputrescinium + H2O + dioxygen in the intracellular. N-Acetylputrescine:oxygen oxidoreductase(deaminating)(flavin-containing) (EC 1.4.3.4), encoded by T1E_1125.
- 4 H2O + 2 L-citrulline zwitterion + 2 nitric oxide + 3 NADP(+) <-> H(+) + 4 dioxygen + 3 NADPH + 2 L-argininium(1+) in the intracellular. L-Arginine,NADPH:oxygen oxidoreductase (nitric-oxide-forming) (EC 1.14.13.165, 1.14.13.39), encoded by T1E_1978.
- L-argininium(1+) + fumarate(2-) <-> (N(omega)-L-arginino)succinate(1-) in the intracellular. 2-(Nomega-L-arginino)succinate arginine-lyase (fumarate-forming) (EC 4.3.2.1), encoded by T1E_3779.
- H(+) + diphosphate(3-) + AMP + (N(omega)-L-arginino)succinate(1-) <-> L-citrulline zwitterion + ATP + L-aspartate(1-) in the intracellular. L-Citrulline:L-aspartate ligase (AMP-forming) (EC 6.3.4.5), encoded by T1E_1829.
- H2O + L-argininium(1+) <-> NH4(+) + L-citrulline zwitterion in the intracellular. L-Arginine iminohydrolase (EC 3.5.3.15, 3.5.3.6), encoded by T1E_1978.
- H2O + N-acetyl-L-citrullinate <-> L-citrulline zwitterion + acetate in the intracellular. N-acetyl-L-citrulline amidohydrolase (EC 3.5.1.16, 3.5.1.-), encoded by T1E_2293 or T1E_4441.
- H2O + 4-guanidiniumylbutanamide(1+) <-> 4-guanidinobutanoic acid zwitterion + NH4(+) in the intracellular. 4-Guanidinobutanamide amidohydrolase (EC 3.5.1.4), encoded by T1E_3819 or T1E_5680.
- L-ornithinium(1+) + 4-guanidinobutanoic acid zwitterion <-> 4-aminobutanoate + L-argininium(1+) in the intracellular. L-Arginine:4-aminobutanoate amidinotransferase (EC 2.1.4.1), encoded by T1E_4092.
- H2O + 4-ammoniobutanal + NADP(+) <-> 2 H(+) + 4-aminobutanoate + NADPH in the intracellular. 4-Aminobutyraldehyde:NAD+ oxidoreductase (EC 1.2.1.3), encoded by T1E_2684 or T1E_2698 or T1E_2767 or T1E_4523.
- pyruvate + L-argininium(1+) <-> 5-guanidino-2-oxopentanoate + L-alanine zwitterion in the intracellular. L-arginine:pyruvate aminotransferase (EC 2.6.1.84), encoded by T1E_1732.
- H(+) + CoA + N(2)-(3-carboxylatopropionyl)-L-arginine(1-) <-> L-argininium(1+) + succinyl-CoA(5-) in the intracellular. succinyl-CoA:L-arginine N2-succinyltransferase (EC 2.3.1.109), encoded by T1E_2405 or T1E_2406.
- H2O + agmatinium(2+) <-> N-carbamoylputrescinium(1+) + NH4(+) in the intracellular. Agmatine iminohydrolase (EC 3.5.3.12), encoded by T1E_2503.
- 2 H(+) + N(2)-(3-carboxylatopropionyl)-L-arginine(1-) + 2 H2O <-> N(2)-succinyl-L-ornithinate(1-) + CO(2) + 2 NH4(+) in the intracellular. N2-succinyl-L-arginine iminohydrolase (decarboxylating) (EC 2.6.1.69, 3.5.3.23), encoded by T1E_2403.
- H(+) + carboxyspermidine <-> spermidine(3+) + CO(2) in the intracellular. carboxyspermidine carboxy-lyase (spermidine-forming) (EC 4.1.1.-, 4.1.1.96), encoded by T1E_3816.
- H(+) + carboxynorspermidine <-> CO(2) + bis(3-azaniumylpropyl)azanium in the intracellular. carboxynorspermidine carboxy-lyase (norspermidine-forming) (EC 4.1.1.-, 4.1.1.96), encoded by T1E_3816.
- 3 H(+) + carbamoyl phosphate(2-) + 2 ADP + phosphate <-> CO(2) + NH4(+) + H2O + 2 ATP in the intracellular. Carbon-dioxide:ammonia ligase (ADP-forming,carbamate-phosphorylating) (EC 6.3.4.16), encoded by T1E_1976.
- L-ornithinium(1+) <-> L-proline + NH4(+) in the intracellular. L-ornithine ammonia-lyase (cyclizing; L-proline-forming) (EC 4.3.1.12), encoded by T1E_0019 or T1E_1032.
- H(+) + creatinine + H2O <-> NH4(+) + N-methylhydantoin in the intracellular. Creatinine iminohydrolase (EC 3.5.4.1, 3.5.4.21), encoded by T1E_1033.
- 2 H(+) + N-carbamoylsarcosinate + ADP + phosphate <-> N-methylhydantoin + 2 H2O + ATP in the intracellular. N-Methylimidazolidine-2,4-dione amidohydrolase (ATP-hydrolysing) (EC 3.5.2.14), encoded by T1E_3631 or T1E_3632 or T1E_4861 or T1E_4862.
- H(+) + AH2 + (S)-1-pyrroline-5-carboxylate <-> L-proline + an oxidized electron acceptor in the intracellular. L-proline:(acceptor) oxidoreductase (EC 1.5.99.8), encoded by T1E_1164 or T1E_0167.
- H2O + a peptide <-> L-proline + a peptide in the intracellular. R00135 (EC 3.4.11.5), encoded by T1E_2483.
- H2O + creatine zwitterion <-> urea + sarcosine in the intracellular. Creatine amidinohydrolase (EC 3.5.3.3), encoded by T1E_1754.
- ATP + N-acetyl-L-glutamate(2-) <-> N-acetyl-L-gamma-glutamyl phosphate(3-) + ADP in the intracellular. ATP:N-acetyl-L-glutamate 5-phosphotransferase (EC 2.7.2.8), encoded by T1E_4705.

Genes: T1E_4304, T1E_4305, T1E_4306, T1E_1976, T1E_1829, T1E_3779, T1E_0070, T1E_0762, T1E_0206, T1E_0207, T1E_3293, T1E_4863, T1E_0178, T1E_0852, T1E_1075, T1E_1260, T1E_2050, T1E_4014, T1E_4443, T1E_4444, T1E_5097, T1E_3392, T1E_3434, T1E_1164, T1E_1754, T1E_1977, T1E_4511, T1E_4365, T1E_4442, T1E_4705, T1E_1793, T1E_5233, T1E_2180, T1E_2407, T1E_2293, T1E_4441, T1E_0167, T1E_2483, T1E_2001, T1E_3631, T1E_3632, T1E_4861, T1E_4862, T1E_1732, T1E_1730, T1E_2789, T1E_4092, T1E_3819, T1E_5680, T1E_3735, T1E_4126, T1E_4733, T1E_2503, T1E_2405, T1E_2406, T1E_2403, T1E_2404, T1E_2401, T1E_5139, T1E_0746, T1E_3688, T1E_3442, T1E_0370, T1E_4445, T1E_2858, T1E_2684, T1E_2698, T1E_2767, T1E_4523, T1E_1125, T1E_1978, T1E_0019, T1E_1032, T1E_3148, T1E_1033, T1E_3816

Subsystem: Arginine and proline metabolism